Pyruvate metabolism in an organism or community that the file does not name
Subsystem of ModelinRefCondition_C04051 (SystemsBioinformatics/cbmpy), a genome-scale metabolic model of an organism or community that the file does not name. It holds 5 reactions.
The model file names no subsystems; reactions are grouped by the subsystem or pathway that their identifiers have in BiGG, VMH, KEGG or MetaCyc, so a group may be only a fragment of its pathway.

reaction | equation | compartment | EC | gene rule | PMID
D-Lactaldehyde_NAD+ oxidoreductase (glutathione-formylating) | NAD+ + Reduced glutathione + D-Lactaldehyde ⇌ H+ + NADH + (R)-S-Lactoylglutathione | cytosol | - | - | -
D-lactate dehydrogenase | NAD+ + D-Lactate ⇌ H+ + NADH + Pyruvate | cytosol | 1.1.1.28 | - | -
acetate kinase | ATP + Acetate ⇌ ADP + Acetyl phosphate | cytosol | 2.7.2.1, 2.7.2.15 | - | -
phosphotransacetylase | Acetyl-CoA + Phosphate ⇌ CoA + Acetyl phosphate | cytosol | 2.3.1.8 | - | -
acetyl-CoA synthetase | ATP + CoA + Acetate → Diphosphate + Acetyl-CoA + AMP | cytosol | 6.2.1.1 | - | -